Carbon fixation in photosynthetic organisms in Acidithiobacillus caldus (strain SM-1)
Subsystem of Path2Models BMID000000141168, a genome-scale metabolic model of Acidithiobacillus caldus (strain SM-1). It holds 23 reactions and 36 genes.
The model assigns no subsystems; reactions are grouped by the KEGG pathway of their KEGG reaction, so a group may be only a fragment of its pathway. Arrows are two-way because the pipeline did not curate directions.

1. D-fructose-1,6-bisphosphate D-glyceraldehyde-3-phosphate-lyase (glycerone-phosphate-forming) (MNXR2184_i), EC 4.1.2.13
   D-fructofuranose 1,6-bisphosphate(4-) <-> D-glyceraldehyde 3-phosphate + glycerone phosphate  (intracellular)
   Genes: fba or ATC_RS07660 or MetaCyc_GJBS_76_MONOMER

2. D-glyceraldehyde-3-phosphate:NAD+ oxidoreductase (phosphorylating) (MNXR2549_i), EC 1.2.1.12, 1.2.1.13, 1.2.1.59
   H(+) + NADH(2-) + 3-phosphonato-D-glyceroyl phosphate(4-) <-> D-glyceraldehyde 3-phosphate + NAD(+) + phosphate  (intracellular)
   Genes: gap or MetaCyc_GJBS_72_MONOMER

3. D-glyceraldehyde-3-phosphate aldose-ketose-isomerase (MNXR5115_i), EC 5.3.1.1
   glycerone phosphate <-> D-glyceraldehyde 3-phosphate  (intracellular)
   Genes: tpiA or MetaCyc_GJBS_2578_MONOMER

4. Sedoheptulose-7-phosphate:D-glyceraldehyde-3-phosphate glycolaldehyde transferase (MNXR56324_i), EC 2.2.1.1
   sedoheptulose 7-phosphate(2-) + D-glyceraldehyde 3-phosphate <-> D-xylulose 5-phosphate(2-) + D-ribose 5-phosphate  (intracellular)
   Genes: tkt or MetaCyc_GJBS_71_MONOMER

5. D-ribose-5-phosphate aldose-ketose-isomerase (MNXR55894_i), EC 5.3.1.20, 5.3.1.6
   D-ribulose 5-phosphate(2-) <-> D-ribose 5-phosphate  (intracellular)
   Genes: rpiA or MetaCyc_GJBS_656_MONOMER

6. D-Ribulose-5-phosphate 3-epimerase (MNXR4653_i), EC 5.1.3.1
   D-xylulose 5-phosphate(2-) <-> D-ribulose 5-phosphate(2-)  (intracellular)
   Genes: rpe or MetaCyc_GJBS_77_MONOMER

7. ATP:D-ribulose-5-phosphate 1-phosphotransferase (MNXR8268_i), EC 2.7.1.19
   H(+) + D-ribulose 1,5-bisphosphate(4-) + ADP <-> D-ribulose 5-phosphate(2-) + ATP  (intracellular)
   Genes: ATC_RS01655 or MetaCyc_GJBS_338_MONOMER

8. D-Fructose 6-phosphate:D-glyceraldehyde-3-phosphate glycolaldehyde transferase (MNXR35646_i), EC 2.2.1.1
   D-xylulose 5-phosphate(2-) + D-erythrose 4-phosphate(2-) <-> D-glyceraldehyde 3-phosphate + beta-D-fructofuranose 6-phosphate(2-)  (intracellular)
   Genes: tkt or MetaCyc_GJBS_71_MONOMER

9. D-glyceraldehyde-3-phosphate:NADP+ oxidoreductase (phosphorylating) (MNXR2550_i), EC 1.2.1.13, 1.2.1.59
   H(+) + 3-phosphonato-D-glyceroyl phosphate(4-) + NADPH <-> NADP(+) + D-glyceraldehyde 3-phosphate + phosphate  (intracellular)
   Genes: gap or MetaCyc_GJBS_72_MONOMER

10. D-Xylulose 5-phosphate D-glyceraldehyde-3-phosphate-lyase (adding phosphate; acetyl-phosphate-forming) (MNXR5894_i), EC 4.1.2.22, 4.1.2.9
   H2O + acetyl phosphate(2-) + D-glyceraldehyde 3-phosphate <-> D-xylulose 5-phosphate(2-) + phosphate  (intracellular)
   Genes: MetaCyc_GJBS_2452_MONOMER

11. (S)-Malate:NADP+ oxidoreductase(oxaloacetate-decarboxylating) (MNXR3471_i), EC 1.1.1.38, 1.1.1.39, 1.1.1.40, 4.1.1.3
   CO(2) + pyruvate + NADPH <-> NADP(+) + (S)-malate  (intracellular)
   Genes: ATC_RS04045 or MetaCyc_GJBS_828_MONOMER

12. (S)-malate:NAD+ oxidoreductase (decarboxylating) (MNXR3470_i), EC 1.1.1.38, 1.1.1.39, 1.1.1.40, 4.1.1.3
   NAD(+) + (S)-malate <-> NADH(2-) + CO(2) + pyruvate  (intracellular)
   Genes: ATC_RS04045 or MetaCyc_GJBS_828_MONOMER

13. phosphate:oxaloacetate carboxy-lyase (adding phosphate;phosphoenolpyruvate-forming) (MNXR4381_i), EC 4.1.1.31
   H(+) + oxaloacetate + phosphate <-> CO(2) + H2O + phosphoenolpyruvate  (intracellular)
   Genes: ppc

14. 3-phospho-D-glycerate carboxy-lyase (dimerizing; D-ribulose-1,5-bisphosphate-forming) (MNXR4589_i), EC 4.1.1.39
   2 H(+) + 2 3-phospho-D-glycerate <-> D-ribulose 1,5-bisphosphate(4-) + CO(2) + H2O  (intracellular)
   Genes: ATC_RS04585 or ATC_RS04590 or ATC_RS08265 or MetaCyc_GJBS_941_MONOMER or MetaCyc_GJBS_942_MONOMER or MetaCyc_GJBS_1686_MONOMER

15. ATP:oxaloacetate carboxy-lyase (transphosphorylating;phosphoenolpyruvate-forming) (MNXR4383_i), EC 4.1.1.49
   CO(2) + ADP + phosphoenolpyruvate <-> ATP + oxaloacetate  (intracellular)
   Genes: ppc or MetaCyc_GJBS_1817_MONOMER

16. L-Aspartate:2-oxoglutarate aminotransferase (MNXR32641_i), EC 2.6.1.1
   oxaloacetate + L-glutamate <-> 2-oxoglutarate + L-aspartate(1-)  (intracellular)
   Genes: ATC_RS04730 or MetaCyc_GJBS_311_MONOMER or MetaCyc_GJBS_970_MONOMER

17. (S)-malate:NADP+ oxidoreductase (MNXR3468_i), EC 1.1.1.299, 1.1.1.82
   H(+) + oxaloacetate + NADPH <-> NADP(+) + (S)-malate  (intracellular)
   Genes: MetaCyc_GJBS_828_MONOMER

18. (S)-malate:NAD+ oxidoreductase (MNXR3464_i), EC 1.1.1.299, 1.1.1.37, 1.1.1.38
   H(+) + NADH(2-) + oxaloacetate <-> NAD(+) + (S)-malate  (intracellular)

19. D-Fructose-1,6-bisphosphate 1-phosphohydrolase (MNXR39683_i), EC 3.1.3.11
   H2O + D-fructofuranose 1,6-bisphosphate(4-) <-> beta-D-fructofuranose 6-phosphate(2-) + phosphate  (intracellular)
   Genes: glpX or ATC_RS14335 or ATC_RS07670 or MetaCyc_GJBS_70_MONOMER or MetaCyc_GJBS_2915_MONOMER

20. D-fructose-6-phosphate D-erythrose-4-phosphate-lyase (adding phosphate; acetyl-phosphate-forming) (MNXR37112_i), EC 4.1.2.22, 4.1.2.9
   H2O + D-erythrose 4-phosphate(2-) + acetyl phosphate(2-) <-> beta-D-fructofuranose 6-phosphate(2-) + phosphate  (intracellular)
   Genes: MetaCyc_GJBS_2452_MONOMER

21. Sedoheptulose 1,7-bisphosphate D-glyceraldehyde-3-phosphate-lyase (MNXR2186_i), EC 4.1.2.-, 4.1.2.13
   D-erythrose 4-phosphate(2-) + glycerone phosphate <-> sedoheptulose 1,7-bisphosphate(4-)  (intracellular)
   Genes: fba or ATC_RS07660 or MetaCyc_GJBS_76_MONOMER

22. Sedoheptulose 1,7-bisphosphate 1-phosphohydrolase (MNXR6398_i), EC 3.1.3.11, 3.1.3.37
   sedoheptulose 7-phosphate(2-) + phosphate <-> sedoheptulose 1,7-bisphosphate(4-) + H2O  (intracellular)
   Genes: MetaCyc_GJBS_70_MONOMER

23. ATP:3-phospho-D-glycerate 1-phosphotransferase (MNXR4189_i), EC 2.7.2.3
   3-phosphonato-D-glyceroyl phosphate(4-) + ADP <-> 3-phospho-D-glycerate + ATP  (intracellular)
   Genes: ATC_RS00355 or MetaCyc_GJBS_73_MONOMER

Genes: fba, ATC_RS07660, MetaCyc_GJBS_76_MONOMER, gap, MetaCyc_GJBS_72_MONOMER, tpiA, MetaCyc_GJBS_2578_MONOMER, glpX, ATC_RS14335, ATC_RS07670, MetaCyc_GJBS_70_MONOMER, MetaCyc_GJBS_2915_MONOMER, ATC_RS00355, MetaCyc_GJBS_73_MONOMER, tkt, MetaCyc_GJBS_71_MONOMER, rpiA, MetaCyc_GJBS_656_MONOMER, rpe, MetaCyc_GJBS_77_MONOMER, ATC_RS04730, MetaCyc_GJBS_311_MONOMER, MetaCyc_GJBS_970_MONOMER, ppc, ATC_RS04045, MetaCyc_GJBS_828_MONOMER, ATC_RS01655, MetaCyc_GJBS_338_MONOMER, ATC_RS04585, ATC_RS04590, ATC_RS08265, MetaCyc_GJBS_941_MONOMER, MetaCyc_GJBS_942_MONOMER, MetaCyc_GJBS_1686_MONOMER, MetaCyc_GJBS_1817_MONOMER, MetaCyc_GJBS_2452_MONOMER